Organism: Rattus norvegicus
Category: Metabolic
Propagated by homology from PW019899

## Reactions among these elements
1. Dihydroxyacetone phosphate + NADH => Glycerol 3-phosphate + NAD; enzyme: Glycerol-3-phosphate dehydrogenase [NAD(+)], cytoplasmic
2. Eicosanoyl-CoA + Glycerol 3-phosphate => Coenzyme A + LysoPA(20:0/0:0); enzyme: Glycerol-3-phosphate acyltransferase (Gpat2)
3. LysoPA(20:0/0:0) + Myristoleoyl-CoA => Coenzyme A + PA(20:0/14:1(9Z)); enzyme: 1-Acyl-sn-glycerol-3-phosphate acyltransferase
4. PA(20:0/14:1(9Z)) + Water => DG(20:0/14:1(9Z)/0:0) + Phosphate; enzyme: Phosphatidate phosphatase
5. DG(20:0/14:1(9Z)/0:0) + Myristoleoyl-CoA => TG(20:0/14:1(9Z)/14:1(9Z)) + Coenzyme A; enzyme: Diacylglycerol O-acyltransferase

## Proteins
Glycerol-3-phosphate dehydrogenase [NAD(+)], cytoplasmic (Gpd1, Q5I0F4)

## Metabolites
Coenzyme A; DG(20:0/14:1(9Z)/0:0); Dihydroxyacetone phosphate; Eicosanoyl-CoA; Glycerol 3-phosphate; Hydrogen Ion; LysoPA(20:0/0:0); Myristoleoyl-CoA; NAD; NADH; PA(20:0/14:1(9Z)); Phosphate; TG(20:0/14:1(9Z)/14:1(9Z)); Water

## Summary
A triglyceride (TG, triacylglycerol, TAG, or triacylglyceride) is an ester derived from glycerol and three fatty acids. Triglycerides are the main constituents of body fat in humans and other animals, as well as vegetable fat. They are also present in the blood to enable the bidirectional transference of adipose fat and blood glucose from the liver, and are a major component of human skin oils. (Wikipedia) De novo biosynthesis of triglycerides is also known as the phosphatidic acid pathway, and it is mainly associated with the liver and adipose tissue. All membrane-localized enzymes are coloured dark green in the image. First, dihydroxyacetone phosphate (or glycerone phosphate) from glycolysis is used by the cytosolic enzyme glycerol-3-phosphate dehydrogenase [NAD(+)] to synthesize sn-glycerol 3-phosphate. Second, the mitochondrial outer membrane enzyme glycerol-3-phosphate acyltransferase esterifies an acyl-group to the sn-1 position of sn-glycerol 3-phosphate to form 1-acyl-sn-glycerol 3-phosphate (lysophosphatidic acid or LPA). The next three steps are localized to the endoplasmic reticulum membrane. The enzyme 1-acyl-sn-glycerol-3-phosphate acyltransferase converts LPA into phosphatidic acid (1,2-diacyl-sn-glycerol 3-phosphate) by esterifying an acyl-group to the sn-2 position of the glycerol backbone. Next, magnesium-dependent phosphatidate phosphatase catalyzes the conversion of phosphatidic acid into diacylglycerol. Last, the enzyme diacylglycerol O-acyltransferase synthesizes triacylglycerol from diacylglycerol and a fatty acyl-CoA.

Pathway: De Novo Triacylglycerol Biosynthesis TG(20:0/14:1(9Z)/14:1(9Z)) (PW170647)